AGORA2 Anaerococcus prevotii DSM 20548: Purine catabolism
Organism: Anaerococcus prevotii DSM 20548
8 reactions and 7 genes.

1. adenosine hydrolase (ADNUC), EC 3.2.2.8
   Adenosine + H2O -> Adenine + D-ribose  (cytosol)
   Genes: g.2043.peg.1173
   MetaNetX MNXR68287

2. Purine-Nucleoside Phosphorylase (Deoxyadenosine) (PUNP2), EC 2.4.2.1
   2-deoxyadenosine + phosphate <-> 2-Deoxy-D-ribose 1-phosphate + Adenine  (cytosol)
   Genes: g.2043.peg.188
   Rhea 27745; KEGG R02557; MetaNetX MNXR103344

3. Purine-Nucleoside Phosphorylase (Deoxyguanosine) (PUNP4), EC 2.4.2.1, 2.4.2.4
   Deoxyguanosine + phosphate <-> 2-Deoxy-D-ribose 1-phosphate + Guanine  (cytosol)
   Genes: g.2043.peg.188
   Rhea 27741; KEGG R01969; MetaNetX MNXR103346

4. Purine-Nucleoside Phosphorylase (Deoxyinosine) (PUNP6), EC 2.4.2.1, 2.4.2.4
   Deoxyinosine + phosphate <-> 2-Deoxy-D-ribose 1-phosphate + Hypoxanthine  (cytosol)
   Genes: g.2043.peg.188
   Rhea 27753; KEGG R02748; MetaNetX MNXR103348

5. Purine-Nucleoside Phosphorylase (Inosine) (PUNP5), EC 2.4.2.1, 2.4.2.15
   Inosine + phosphate <-> Hypoxanthine + alpha-D-Ribose 1-phosphate  (cytosol)
   Genes: g.2043.peg.188
   Rhea 27649; KEGG R01863; MetaNetX MNXR103347

6. Purine-Nucleoside Phosphorylase (Guanosine) (PUNP3), EC 2.4.2.1, 2.4.2.15
   Guanosine + phosphate <-> Guanine + alpha-D-Ribose 1-phosphate  (cytosol)
   Genes: g.2043.peg.188
   Rhea 13236; KEGG R02147; MetaNetX MNXR103345

7. xanthine phosphoribosyltransferase (XPPT), EC 2.4.2.22, 2.4.2.8
   5-Phospho-alpha-D-ribose 1-diphosphate + Xanthine -> Diphosphate + Xanthosine 5-phosphate  (cytosol)
   Genes: 525919.6.495.peg
   KEGG R02142; MetaNetX MNXR105243

8. Xanthine:NAD+ Oxidoreductase (r0502), EC 1.17.1.4
   H2O + NAD+ + Xanthine -> H+ + NADH + Urate  (cytosol)
   Genes: (g.2043.peg.1420 or g.2043.peg.252) and (g.2043.peg.324 or g.2043.peg.1420) and g.2043.peg.952
   MetaNetX MNXR5348

Genes: g.2043.peg.1173, g.2043.peg.188, 525919.6.495.peg, g.2043.peg.1420, g.2043.peg.252, g.2043.peg.324, g.2043.peg.952